Cholesterol metabolism in Homo sapiens
Subsystem of blankName (saracardoso/Metabolic_Models), a genome-scale metabolic model of Homo sapiens. It holds 57 reactions and 31 genes.

reaction | equation | compartment | EC | gene rule | PMID
MAR01437 | acetoacetyl-CoA + acetyl-CoA + H2O → CoA + H+ + HMG-CoA | cytosol | 2.3.3.10 | HMGCS1 | 7913309, 11087424, 11108725, 1358203, 7893153
MAR01451 | (R)-5-diphosphomevalonate + ATP → ADP + CO2 + isopentenyl-pPP + Pi | cytosol | 4.1.1.33 | MVD | 8626466, 11108725, 12121718, 12520181, 12736493, 12913254, 14972328, 15467276, 17180682, 8626466, 9375384
MAR01457 | dimethylallyl-PP + isopentenyl-pPP → geranyl-PP + PPi | cytosol | 2.5.1.1, 2.5.1.10, 2.5.1.29 | GGPS1 or FDPS | 10026212, 9741684, 16684881, 11108725, 12121718, 17180682, 7295734, 8119922, 8188698
MAR01460 | geranyl-PP + isopentenyl-pPP → farnesyl-PP + PPi | cytosol | 2.5.1.1, 2.5.1.10, 2.5.1.29 | GGPS1 or FDPS | 10026212, 9741684, 16684881, 11108725, 12121718, 17180682, 7295734, 8119922, 8188698
MAR01531 | H+ + NADH + O2 + provitamin D3 → 27alpha-hydroxy-7-dehydrocholesterol + H2O + NAD+ | cytosol | 1.14.13.15 | CYP27A1 | 11254748, 12581873
MAR01570 | H+ + NADPH + zymosterol → cholestenol + NADP+ | cytosol | 1.3.1.72 | DHCR24 | 12162789, 9291139, 9638657
MAR01577 | HMG-CoA → acetoacetate + acetyl-CoA | mitochondria | 4.1.3.4 | HMGCL or HMGCLL1 | 8440722, 164460, 8440722 Closed in the default model.
MAR01576 | acetoacetate + ATP + CoA → acetoacetyl-CoA + AMP + PPi | mitochondria | 6.2.1.16 | AACS | 4073493
MAR03105 | acetoacetyl-CoA + CoA ⇌ 2 acetyl-CoA | peroxisome | 2.3.1.9 | ACAT2 | 10064897, 10806397, 1121274, 11330060, 15733928, 1679347, 16927236, 17236799, 1735445, 1979337, 3194209, 6131897, 6378901, 7911016, 8241273
MAR04630 | 2 H+ + HMG-CoA + 2 NADPH → (R)-mevalonate + CoA + 2 NADP+ | peroxisome | 1.1.1.34 | HMGCR | 10698924, 11108725, 12454262, 3745272, 3883347
Mevalonate Kinase (ATP) | (R)-mevalonate + ATP → ADP + H+ + (R)-5-phosphomevalonate | peroxisome | 2.7.1.36 | MVK | 11111079
Phosphomevalonate Kinase | ATP + (R)-5-phosphomevalonate → ADP + (R)-5-diphosphomevalonate | peroxisome | 2.7.4.2 | PMVK | 11111079
Diphosphomevalonate Decarboxylase | ATP + (R)-5-diphosphomevalonate → ADP + CO2 + isopentenyl-pPP + Pi | peroxisome | 4.1.1.33 | MVD | 8188698
Dimethylallyltranstransferase | isopentenyl-pPP + dimethylallyl-PP → PPi + geranyl-PP | peroxisome | 2.5.1.1 | FDPS | 8188698
Geranyltranstransferase | isopentenyl-pPP + geranyl-PP → PPi + farnesyl-PP | peroxisome | 2.5.1.10 | FDPS | 8188698
Isopentenyl-Diphosphate D-Isomerase | isopentenyl-pPP ⇌ dimethylallyl-PP | peroxisome | 5.3.3.2 | IDI1 or IDI2 | 11111079
Hydroxymethylglutaryl Coenzyme A Lyase | HMG-CoA → acetyl-CoA + acetoacetate | peroxisome | 4.1.3.4 | HMGCL | 11111079
Cytochrome P450 Lanosterol 14-Alpha-Demethylase (NADP) | 2 H+ + lanosterol + 3 NADPH + 3 O2 → 4,4-dimethyl-5alpha-cholesta-8,14,24-trien-3beta-ol + formate + 4 H2O + 3 NADP+ | cytosol | 1.14.14.1 | CYP4F8 | 10405341 Closed in the default model.
Cholesterol Monooxygenase | cholesterol + H+ + NADPH + O2 ⇌ H2O + NADP+ + 20-hydroxycholesterol | mitochondria | - | - | 1525048
Squalene Synthase | H+ + NADPH + 2 farnesyl-PP → NADP+ + 2 PPi + squalene | endoplasmic reticulum | 2.5.1.21 | FDFT1 | 1318747
Squalene Epoxidase, Endoplasmic Reticular (NADP) | H+ + NADPH + O2 + squalene → H2O + NADP+ + squalene 2,3-oxide | endoplasmic reticulum | 1.14.99.7 | SQLE | 1964954
Lanosterol Synthase | squalene 2,3-oxide → lanosterol | endoplasmic reticulum | 5.4.99.7 | LSS | 17925399, 17925400, 18830876, 18830877
Lanosterol, NADPH:Oxygen Oxidoreductase (14-Methyl Cleaving) | 2 H+ + 3 NADPH + 3 O2 + lanosterol → formate + 4 H2O + 3 NADP+ + 4,4-dimethyl-5alpha-cholesta-8,14,24-trien-3beta-ol | endoplasmic reticulum | 1.14.13.70 | CYP51A1 | 11969204, 7946524
C-14 Sterol Reductase | H+ + NADPH + 4,4-dimethyl-5alpha-cholesta-8,14,24-trien-3beta-ol → NADP+ + 14-demethyllanosterol | endoplasmic reticulum | 1.3.1.70 | TM7SF2 | 16784888
C-4 Sterol Methyl Oxidase (4, 4-Dimethylzymosterol) | 3 H+ + 3 NADPH + 3 O2 + 14-demethyllanosterol → 4 H2O + 3 NADP+ + 4alpha-carboxy-4beta-methyl-5alpha-cholesta-8,24-dien-3beta-ol | endoplasmic reticulum | 4.2.1.17 | MSMO1 | -
C-3 Sterol Dehydrogenase (4-Methylzymosterol) | NADP+ + 4alpha-carboxy-4beta-methyl-5alpha-cholesta-8,24-dien-3beta-ol → CO2 + H+ + NADPH + 3-keto-4-methylzymosterol | endoplasmic reticulum | - | NSDHL | 10710235, 14506130
C-4 Methyl Sterol Oxidase | NADP+ + O2 + 3-keto-4-methylzymosterol → CO2 + H+ + NADPH + Zymosterol Intermediate 2 | endoplasmic reticulum | - | NSDHL | -
C-3 Sterol Keto Reductase (Zymosterol) | H+ + NADPH + Zymosterol Intermediate 2 → NADP+ + zymosterol | endoplasmic reticulum | 4.2.1.17 | HSD17B4 | 12829805
3-Beta-Hydroxysteroid-Delta (8), Delta (7)-Isomerase | zymosterol → 5alpha-cholesta-7,24-dien-3beta-ol | endoplasmic reticulum | 5.3.3.5 | EBP | 10391219
Lathosterol Oxidase | H+ + NADPH + O2 + 5alpha-cholesta-7,24-dien-3beta-ol → 2 H2O + NADP+ + 7-dehydrodesmosterol | endoplasmic reticulum | 1.3.3.2 | SC5D | 10344195
7-Dehydrocholesterol Reductase | H+ + NADPH + 7-dehydrodesmosterol → NADP+ + desmosterol | endoplasmic reticulum | 1.3.1.21 | DHCR7 | 9465114
24-Dehydrocholesterol Reductase [Precursor] | FADH2 + desmosterol → cholesterol + FAD | endoplasmic reticulum | 2.3.1.42 | DHCR24 | 17984220, 19520779, 19520780
Desmosterol Reductase | H+ + NADPH + desmosterol → cholesterol + NADP+ | endoplasmic reticulum | - | DHCR24 | 17015489, 18216769, 6833883, 11229876
Lanosterol D24-Reductase | NADP+ + lathosterol ⇌ H+ + NADPH + 5alpha-cholesta-7,24-dien-3beta-ol | endoplasmic reticulum | 1.3.1.72 | DHCR24 | 7946524
Delta24-Sterol Reductase | H+ + NADPH + zymosterol ⇌ NADP+ + cholestenol | endoplasmic reticulum | 1.3.1.72 | DHCR24 | 12162789, 9291139, 9638657
3-Beta-Hydroxysteroid-Delta (8), Delta (7)-Isomerase | cholestenol → lathosterol | endoplasmic reticulum | 5.3.3.5 | EBP | 10391219
Lathosterol Oxidase | H+ + NADPH + O2 + lathosterol → 2 H2O + NADP+ + provitamin D3 | endoplasmic reticulum | 1.3.3.2 | SC5D or CYP7A1 | 10344195
7-Dehydrocholesterol Reductase | H+ + NADPH + provitamin D3 → cholesterol + NADP+ | endoplasmic reticulum | 1.3.1.21 | DHCR7 | 15670717
5Alpha-Cholest-7-En-3Beta-Ol Delta7-Delta8-Isomerase | lathosterol ⇌ cholestenol | endoplasmic reticulum | 5.3.3.5 | EBP | 12133002, 4475632, 5810070
C-4 Methyl Sterol Oxidase | NAD+ + O2 + 3-keto-4-methylzymosterol → CO2 + H+ + NADH + Zymosterol Intermediate 2 | endoplasmic reticulum | - | MSMO1 or NSDHL | -
Hydroxysteroid (17-Beta) Dehydrogenase 7 | 3 H+ + NADP+ + 3-keto-4-methylzymosterol ⇌ NADPH + 4alpha-methylzymosterol | endoplasmic reticulum | 1.1.1.270 | HSD17B7 | 10544267, 12732193, 12829805
Biosynthesis of Steroids Enzyme Catalyzed | 2 H2O + 4alpha-methylzymosterol → CO2 + 6 H+ + zymosterol | endoplasmic reticulum | - | - | 11108725
C-3 Sterol Dehydrogenase (4-Methylzymosterol) | NAD+ + 4alpha-carboxy-4beta-methyl-5alpha-cholesta-8,24-dien-3beta-ol → CO2 + H+ + NADH + 3-keto-4-methylzymosterol | endoplasmic reticulum | - | NSDHL | 12829805
4, 4-Dimethyl-5A-Cholesta-8, 24-Dien-3B-Ol:NADP+ D14-Oxidoreductase | NADP+ + 14-demethyllanosterol ⇌ H+ + NADPH + 4,4-dimethyl-5alpha-cholesta-8,14,24-trien-3beta-ol | endoplasmic reticulum | 1.3.1.70 | TM7SF2 | 11969204, 7946524
Methylsterol Monooxygenase | H+ + NADPH + 2 O2 + 14-demethyllanosterol → 2 H2O + NADP+ + 4alpha-carboxy-4beta-methyl-5alpha-cholesta-8,24-dien-3beta-ol | endoplasmic reticulum | 1.14.13.72 | - | 14653780, 6299366, 7430141
Presqualene Diphosphate:Farnesyl-Diphosphate Farnesyltransferase | H+ + NADPH + presqualene-PP ⇌ NADP+ + PPi + squalene | endoplasmic reticulum | 2.5.1.21 | FDFT1 | 10449533, 1527001, 7864626, 8509416
Farnesyl-Diphosphate:Farnesyl-Diphosphate Farnesyltransferase | 2 farnesyl-PP ⇌ PPi + presqualene-PP | endoplasmic reticulum | 2.5.1.21 | FDFT1 | 11108725, 1527001, 17180682, 7864626, 8509416
RE3180C | 3 24,25-dihydrolanosterol + CO2 ⇌ 2 H2O + 3 4,4-Dimethylcholesta-8(9),14-Dien-3Beta-Ol + 4 One Carbon Unit | cytosol | - | - | 11111101
Delta14-Sterol Reductase | H+ + NADPH + 4,4-Dimethylcholesta-8(9),14-Dien-3Beta-Ol ⇌ 4,4-dimethyl-5alpha-cholesta-8-en-3-beta-ol + NADP+ | cytosol | 1.3.1.70 | TM7SF2 | 11111101
RE3181C | CO2 + 3 lanosterol → 3 4,4-dimethyl-5alpha-cholesta-8,14,24-trien-3beta-ol + 2 H2O + 4 One Carbon Unit | cytosol | - | - | 11111101
Hydrolysis of 1-Gamma-Linolenoyl-Cholesterol, Cholesterol-Ester (18:3, Delta 6, 9, 12) | H2O + 1-Gamma-Linolenoyl-Cholesterol, Cholesterol-Ester (18:3, Delta 6, 9, 12) → cholesterol + gamma-linolenate + H+ | lysosome | 3.1.1.13 | LIPA or CEL | 377822 Closed in the default model.
Hydrolysis of 1-Linoleoyl-Cholesterol, Cholesterol-Ester (18:2, Delta 9, 12) | H2O + 1-Linoleoyl-Cholesterol, Cholesterol-Ester (18:2, Delta 9, 12) → cholesterol + H+ + linoleate | lysosome | 3.1.1.13 | LIPA or CEL | 377822 Closed in the default model.
Hydrolysis of 1-Vaccenoyl-Cholesterol, Cholesterol-Ester (18:1, Delta 11) | H2O + 1-Vaccenoyl-Cholesterol, Cholesterol-Ester (18:1, Delta 11) → cholesterol + cis-vaccenic acid + H+ | lysosome | 3.1.1.13 | LIPA or CEL | 377822 Closed in the default model.
Hydrolysis of 1-Timnodnoyl-Cholesterol, Cholesterol-Ester (20:5, Delta 5, 8, 11, 14, 17) | H2O + 1-Timnodnoyl-Cholesterol, Cholesterol-Ester (20:5, Delta 5,8,11,14,17) → cholesterol + EPA + H+ | lysosome | 3.1.1.13 | LIPA or CEL | 377822 Closed in the default model.
Hydrolysis of Cholesteryl Arachidonate, Cholesterol-Ester (20:4, Delta 5, 8, 11, 14) | H2O + Cholesteryl Arachidonate, Cholesterol-Ester (20:4, Delta 5,8,11,14) → arachidonate + cholesterol + H+ | lysosome | 3.1.1.13 | LIPA or CEL | 377822 Closed in the default model.
Hydrolysis of Cholesteryl Docosahexanoate, Cholesterol-Ester (22:6, Delta 4, 7, 10, 13, 16, 19) | H2O + Cholesteryl Docosahexanoate, Cholesterol-Ester (22:6, Delta 4,7,10,13,16,19) → cholesterol + DHA + H+ | lysosome | 3.1.1.13 | LIPA or CEL | 377822 Closed in the default model.
Formation of Mevalonate-Lactone | (R)-mevalonate + H+ → H2O + Mevalonate-Lactone | cytosol | - | - | 11522061 Closed in the default model.